Phenylalanine, tyrosine and tryptophan biosynthesis in Buchnera aphidicola str. APS (Acyrthosiphon pisum)
Subsystem of Buchnera_aphidicola_str._APS_(Acyrthosiphon_pisum)_SEED_model (dengxiao01/model_contorl), a genome-scale metabolic model of Buchnera aphidicola str. APS (Acyrthosiphon pisum). It holds 4 reactions and 7 genes.
The model file names no subsystems; reactions are grouped by the subsystem or pathway that their identifiers have in BiGG, VMH, KEGG or MetaCyc, so a group may be only a fragment of its pathway.

1. mnxr103156c3, EC 5.3.1.24
   1-(2-carboxyphenylamino)-1-deoxy-D-ribulose 5-phosphate ⇌ N-(5-phospho-beta-D-ribosyl)anthranilate  (cytoplasm)
   Genes: peg.271

2. mnxr103226c3, EC 2.5.1.19
   3-phosphoshikimate + phosphoenolpyruvate ⇌ 5-O-(1-carboxyvinyl)-3-phosphoshikimate + phosphate  (cytoplasm)
   Genes: peg.301

3. mnxr151536c3, EC 4.1.2.8, 4.2.1.20
   (1S,2R)-1-C-(indol-3-yl)glycerol 3-phosphate ⇌ indole + D-glyceraldehyde 3-phosphate  (cytoplasm)
   Genes: peg.269 and peg.270

4. mnxr152986c3, EC 4.1.3.27
   chorismate + NH4(+) → anthranilate + H(+) + pyruvate + H2O  (cytoplasm)
   Genes: (peg.1 and peg.2) or (peg.1 and peg.3)